iGC535_HighHCO3 (cristalzucsd/Nitrosomonaseuropaea): Glycerophospholipid metabolism
Organism: an organism or community that the file does not name
81 reactions and 11 genes.
The model file names no subsystems; reactions are grouped by the subsystem or pathway that their identifiers have in BiGG, VMH, KEGG or MetaCyc, so a group may be only a fragment of its pathway.

1. Glycerol-3-phosphate acyltransferase (C12:0), EC 2.3.1.15
   Dodecanoyl-ACP (n-C12:0ACP) + Glycerol 3-phosphate -> 1-dodecanoyl-sn-glycerol 3-phosphate + Acyl carrier protein  (cytosol)
   Genes: ALW85_RS08585

2. Glycerol-3-phosphate acyltransferase (C14:0), EC 2.3.1.15
   Glycerol 3-phosphate + Myristoyl-ACP (n-C14:0ACP) -> 1-tetradecanoyl-sn-glycerol 3-phosphate + Acyl carrier protein  (cytosol)
   Genes: ALW85_RS08585

3. 1-tetradecanoyl-sn-glycerol 3-phosphate O-acyltransferase (n-C14:0), EC 2.3.1.51
   1-tetradecanoyl-sn-glycerol 3-phosphate + Myristoyl-ACP (n-C14:0ACP) -> Acyl carrier protein + 1,2-ditetradecanoyl-sn-glycerol 3-phosphate  (cytosol)
   Genes: ALW85_RS03215 or ALW85_RS06145

4. CDP-diacylglycerol synthetase (n-C14:0), EC 2.7.7.41
   CTP + H+ + 1,2-ditetradecanoyl-sn-glycerol 3-phosphate -> CDP-1,2-ditetradecanoylglycerol + Diphosphate  (cytosol)
   Genes: ALW85_RS08915

5. Phosphatidylglycerol synthase (n-C14:0)
   CDP-1,2-ditetradecanoylglycerol + Glycerol 3-phosphate -> CMP + H+ + Phosphatidylglycerophosphate (ditetradecanoyl, n-C14:0)  (cytosol)
   Genes: ALW85_RS11100

6. Phosphatidylglycerol phosphate phosphatase (n-C14:0)
   H2O + Phosphatidylglycerophosphate (ditetradecanoyl, n-C14:0) -> Phosphatidylglycerol (ditetradecanoyl, n-C14:0) + Phosphate  (cytosol)
   Genes: ALW85_RS13350

7. Cardiolipin synthase (n-C14:0)
   2 Phosphatidylglycerol (ditetradecanoyl, n-C14:0) <-> Cardiolipin (tetratetradecanoyl, n-C14:0) + Glycerol  (cytosol)
   Genes: ALW85_RS00390

8. Cardiolipin synthase (n-C12:0)
   2 Phosphatidylglycerol (didodecanoyl, n-C12:0) <-> Cardiolipin (tetradodecanoyl, n-C12:0) + Glycerol  (cytosol)
   Genes: ALW85_RS00390

9. Cardiolipin synthase (n-C16:0)
   2 Phosphatidylglycerol (dihexadecanoyl, n-C16:0) <-> Cardiolipin (tetrahexadecanoyl, n-C16:0) + Glycerol  (cytosol)
   Genes: ALW85_RS00390

10. Cardiolipin synthase (n-C16:1)
   2 Phosphatidylglycerol (dihexadec-9-enoyl, n-C16:1) <-> Cardiolipin (tetrahexadec-9-enoyl, n-C16:1) + Glycerol  (cytosol)
   Genes: ALW85_RS00390

11. Cardiolipin synthase (n-C18:0)
   2 Phosphatidylglycerol (dioctadecanoyl, n-C18:0) <-> Cardiolipin (tetraoctadecanoyl, n-C18:0) + Glycerol  (cytosol)
   Genes: ALW85_RS00390

12. Cardiolipin synthase (n-C18:1)
   2 Phosphatidylglycerol (dioctadec-11-enoyl, n-C18:1) <-> Cardiolipin (tetraoctadec-11-enoyl, n-C18:1) + Glycerol  (cytosol)
   Genes: ALW85_RS00390

13. Phosphatidylserine syntase (n-C14:0)
   CDP-1,2-ditetradecanoylglycerol + L-Serine -> CMP + H+ + Phosphatidylserine (ditetradecanoyl, n-C14:0)  (cytosol)
   Genes: ALW85_RS06880

14. Phosphatidylserine decarboxylase (n-C14:0)
   H+ + Phosphatidylserine (ditetradecanoyl, n-C14:0) -> CO2 + Phosphatidylethanolamine (ditetradecanoyl, n-C14:0)  (cytosol)
   Genes: ALW85_RS06885

15. Glycerol-3-phosphate acyltransferase (C16:0), EC 2.3.1.15
   Glycerol 3-phosphate + Palmitoyl-ACP (n-C16:0ACP) -> 1-hexadecanoyl-sn-glycerol 3-phosphate + Acyl carrier protein  (cytosol)
   Genes: ALW85_RS08585

16. 1-hexadecanoyl-sn-glycerol 3-phosphate O-acyltransferase (n-C16:0), EC 2.3.1.51
   1-hexadecanoyl-sn-glycerol 3-phosphate + Palmitoyl-ACP (n-C16:0ACP) -> Acyl carrier protein + 1,2-dihexadecanoyl-sn-glycerol 3-phosphate  (cytosol)
   Genes: ALW85_RS03215 or ALW85_RS06145

17. CDP-diacylglycerol synthetase (n-C16:0), EC 2.7.7.41
   CTP + H+ + 1,2-dihexadecanoyl-sn-glycerol 3-phosphate -> CDP-1,2-dihexadecanoylglycerol + Diphosphate  (cytosol)
   Genes: ALW85_RS08915

18. Phosphatidylglycerol synthase (n-C16:0), EC 2.7.8.5
   CDP-1,2-dihexadecanoylglycerol + Glycerol 3-phosphate -> CMP + H+ + Phosphatidylglycerophosphate (dihexadecanoyl, n-C16:0)  (cytosol)
   Genes: ALW85_RS11100

19. Phosphatidylglycerol phosphate phosphatase (n-C16:0), EC 3.1.3.27
   H2O + Phosphatidylglycerophosphate (dihexadecanoyl, n-C16:0) -> Phosphatidylglycerol (dihexadecanoyl, n-C16:0) + Phosphate  (cytosol)
   Genes: ALW85_RS13350

20. Phosphatidylserine syntase (n-C16:0), EC 2.7.8.8
   CDP-1,2-dihexadecanoylglycerol + L-Serine -> CMP + H+ + Phosphatidylserine (dihexadecanoyl, n-C16:0)  (cytosol)
   Genes: ALW85_RS06880

21. Phosphatidylserine decarboxylase (n-C16:0), EC 4.1.1.65
   H+ + Phosphatidylserine (dihexadecanoyl, n-C16:0) -> CO2 + Phosphatidylethanolamine (dihexadecanoyl, n-C16:0)  (cytosol)
   Genes: ALW85_RS06885

22. Glycerol-3-phosphate acyltransferase (C16:1), EC 2.3.1.15
   Glycerol 3-phosphate + Cis-hexadec-9-enoyl-[acyl-carrier protein] (n-C16:1) -> 1-hexadec-9-enoyl-sn-glycerol 3-phosphate + Acyl carrier protein  (cytosol)
   Genes: ALW85_RS08585

23. 1-hexadec-7-enoyl-sn-glycerol 3-phosphate O-acyltransferase (n-C16:1), EC 2.3.1.51
   1-hexadec-9-enoyl-sn-glycerol 3-phosphate + Cis-hexadec-9-enoyl-[acyl-carrier protein] (n-C16:1) -> Acyl carrier protein + 1,2-dihexadec-9-enoyl-sn-glycerol 3-phosphate  (cytosol)
   Genes: ALW85_RS03215 or ALW85_RS06145

24. CDP-diacylglycerol synthetase (n-C16:1), EC 2.7.7.41
   CTP + H+ + 1,2-dihexadec-9-enoyl-sn-glycerol 3-phosphate -> CDP-1,2-dihexadec-9-enoylglycerol + Diphosphate  (cytosol)
   Genes: ALW85_RS08915

25. Phosphatidylglycerol synthase (n-C16:1), EC 2.7.8.5
   CDP-1,2-dihexadec-9-enoylglycerol + Glycerol 3-phosphate -> CMP + H+ + Phosphatidylglycerophosphate (dihexadec-9-enoyl, n-C16:1)  (cytosol)
   Genes: ALW85_RS11100

26. Phosphatidylglycerol phosphate phosphatase (n-C16:1), EC 3.1.3.27
   H2O + Phosphatidylglycerophosphate (dihexadec-9-enoyl, n-C16:1) -> Phosphatidylglycerol (dihexadec-9-enoyl, n-C16:1) + Phosphate  (cytosol)
   Genes: ALW85_RS13350

27. Phosphatidylserine syntase (n-C16:1), EC 2.7.8.8
   CDP-1,2-dihexadec-9-enoylglycerol + L-Serine -> CMP + H+ + Phosphatidylserine (dihexadec-9-enoyl, n-C16:1)  (cytosol)
   Genes: ALW85_RS06880

28. Phosphatidylserine decarboxylase (n-C16:1), EC 4.1.1.65
   H+ + Phosphatidylserine (dihexadec-9-enoyl, n-C16:1) -> CO2 + Phosphatidylethanolamine (dihexadec-9enoyl, n-C16:1)  (cytosol)
   Genes: ALW85_RS06885

29. Glycerol-3-phosphate acyltransferase (C18:0), EC 2.3.1.15
   Glycerol 3-phosphate + Octadecanoyl-ACP (n-C18:0ACP) -> 1-octadecanoyl-sn-glycerol 3-phosphate + Acyl carrier protein  (cytosol)
   Genes: ALW85_RS08585

30. Glycerol-3-phosphate acyltransferase (C18:1), EC 2.3.1.15
   Glycerol 3-phosphate + Cis-octadec-11-enoyl-[acyl-carrier protein] (n-C18:1) -> 1-octadec-11-enoyl-sn-glycerol 3-phosphate + Acyl carrier protein  (cytosol)
   Genes: ALW85_RS08585

31. 1-octadec-7-enoyl-sn-glycerol 3-phosphate O-acyltransferase (n-C18:1), EC 2.3.1.51
   1-octadec-11-enoyl-sn-glycerol 3-phosphate + Cis-octadec-11-enoyl-[acyl-carrier protein] (n-C18:1) -> Acyl carrier protein + 1,2-dioctadec-11-enoyl-sn-glycerol 3-phosphate  (cytosol)
   Genes: ALW85_RS03215 or ALW85_RS06145

32. CDP-diacylglycerol synthetase (n-C18:1), EC 2.7.7.41
   CTP + H+ + 1,2-dioctadec-11-enoyl-sn-glycerol 3-phosphate -> CDP-1,2-dioctadec-11-enoylglycerol + Diphosphate  (cytosol)
   Genes: ALW85_RS08915

33. Phosphatidylglycerol synthase (n-C18:1), EC 2.7.8.5
   CDP-1,2-dioctadec-11-enoylglycerol + Glycerol 3-phosphate -> CMP + H+ + Phosphatidylglycerophosphate (dioctadec-11-enoyl, n-C18:1)  (cytosol)
   Genes: ALW85_RS11100

34. Phosphatidylglycerol phosphate phosphatase (n-C18:1), EC 3.1.3.27
   H2O + Phosphatidylglycerophosphate (dioctadec-11-enoyl, n-C18:1) -> Phosphatidylglycerol (dioctadec-11-enoyl, n-C18:1) + Phosphate  (cytosol)
   Genes: ALW85_RS13350

35. Phosphatidylserine syntase (n-C18:1), EC 2.7.8.8
   CDP-1,2-dioctadec-11-enoylglycerol + L-Serine -> CMP + H+ + Phosphatidylserine (dioctadec-11-enoyl, n-C18:1)  (cytosol)
   Genes: ALW85_RS06880

36. Phosphatidylserine decarboxylase (n-C18:1), EC 4.1.1.65
   H+ + Phosphatidylserine (dioctadec-11-enoyl, n-C18:1) -> CO2 + Phosphatidylethanolamine (dioctadec-11-enoyl, n-C18:1)  (cytosol)
   Genes: ALW85_RS06885

37. 2-acyl-glycerophospho-ethanolamine acyltransferase (n-C12:0)
   2-Acyl-sn-glycero-3-phosphoethanolamine (n-C12:0) + ATP + Dodecanoate (n-C12:0) -> AMP + Phosphatidylethanolamine (didodecanoyl, n-C12:0) + Diphosphate  (cytosol)
   Genes: ALW85_RS12630

38. 2-acyl-glycerophospho-ethanolamine acyltransferase (n-C14:0)
   2-Acyl-sn-glycero-3-phosphoethanolamine (n-C14:0) + ATP + Tetradecanoate (n-C14:0) -> AMP + Phosphatidylethanolamine (ditetradecanoyl, n-C14:0) + Diphosphate  (cytosol)
   Genes: ALW85_RS12630

39. 2-acyl-glycerophospho-ethanolamine acyltransferase (n-C14:1)
   2-Acyl-sn-glycero-3-phosphoethanolamine (n-C14:1) + ATP + Tetradecenoate (n-C14:1) -> AMP + Phosphatidylethanolamine (ditetradec-7-enoyl, n-C14:1) + Diphosphate  (cytosol)
   Genes: ALW85_RS12630

40. 2-acyl-glycerophospho-ethanolamine acyltransferase (n-C16:0), EC 2.3.1.40
   2-Acyl-sn-glycero-3-phosphoethanolamine (n-C16:0) + ATP + Hexadecanoate (n-C16:0) -> AMP + Phosphatidylethanolamine (dihexadecanoyl, n-C16:0) + Diphosphate  (cytosol)
   Genes: ALW85_RS12630

41. 2-acyl-glycerophospho-ethanolamine acyltransferase (n-C16:1)
   2-Acyl-sn-glycero-3-phosphoethanolamine (n-C16:1) + ATP + Hexadecenoate (n-C16:1) -> AMP + Phosphatidylethanolamine (dihexadec-9enoyl, n-C16:1) + Diphosphate  (cytosol)
   Genes: ALW85_RS12630

42. 2-acyl-glycerophospho-ethanolamine acyltransferase (n-C18:0), EC 2.3.1.40
   2-Acyl-sn-glycero-3-phosphoethanolamine (n-C18:0) + ATP + Octadecanoate (n-C18:0) -> AMP + Phosphatidylethanolamine (dioctadecanoyl, n-C18:0) + Diphosphate  (cytosol)
   Genes: ALW85_RS12630

43. 2-acyl-glycerophospho-ethanolamine acyltransferase (n-C18:1)
   2-Acyl-sn-glycero-3-phosphoethanolamine (n-C18:1) + ATP + Octadecenoate (n-C18:1) -> AMP + Phosphatidylethanolamine (dioctadec-11-enoyl, n-C18:1) + Diphosphate  (cytosol)
   Genes: ALW85_RS12630

44. 2-acyl-glycerophospho-glycerol acyltransferase (n-C12:0)
   2-Acyl-sn-glycero-3-phosphoglycerol (n-C12:0) + ATP + Dodecanoate (n-C12:0) -> AMP + Phosphatidylglycerol (didodecanoyl, n-C12:0) + Diphosphate  (cytosol)
   Genes: ALW85_RS12630

45. 2-acyl-glycerophospho-glycerol acyltransferase (n-C14:0)
   2-Acyl-sn-glycero-3-phosphoglycerol (n-C14:0) + ATP + Tetradecanoate (n-C14:0) -> AMP + Phosphatidylglycerol (ditetradecanoyl, n-C14:0) + Diphosphate  (cytosol)
   Genes: ALW85_RS12630

46. 2-acyl-glycerophospho-glycerol acyltransferase (n-C14:1)
   2-Acyl-sn-glycero-3-phosphoglycerol (n-C14:1) + ATP + Tetradecenoate (n-C14:1) -> AMP + Phosphatidylglycerol (ditetradec-7-enoyl, n-C14:1) + Diphosphate  (cytosol)
   Genes: ALW85_RS12630

47. 2-acyl-glycerophospho-glycerol acyltransferase (n-C16:0)
   2-Acyl-sn-glycero-3-phosphoglycerol (n-C16:0) + ATP + Hexadecanoate (n-C16:0) -> AMP + Phosphatidylglycerol (dihexadecanoyl, n-C16:0) + Diphosphate  (cytosol)
   Genes: ALW85_RS12630

48. 2-acyl-glycerophospho-glycerol acyltransferase (n-C16:1)
   2-Acyl-sn-glycero-3-phosphoglycerol (n-C16:1) + ATP + Hexadecenoate (n-C16:1) -> AMP + Phosphatidylglycerol (dihexadec-9-enoyl, n-C16:1) + Diphosphate  (cytosol)
   Genes: ALW85_RS12630

49. 2-acyl-glycerophospho-glycerol acyltransferase (n-C18:0)
   2-Acyl-sn-glycero-3-phosphoglycerol (n-C18:0) + ATP + Octadecanoate (n-C18:0) -> AMP + Phosphatidylglycerol (dioctadecanoyl, n-C18:0) + Diphosphate  (cytosol)
   Genes: ALW85_RS12630

50. 2-acyl-glycerophospho-glycerol acyltransferase (n-C18:1)
   2-Acyl-sn-glycero-3-phosphoglycerol (n-C18:1) + ATP + Octadecenoate (n-C18:1) -> AMP + Phosphatidylglycerol (dioctadec-11-enoyl, n-C18:1) + Diphosphate  (cytosol)
   Genes: ALW85_RS12630

51. Acyl-(acyl carrier protein):phosphate acyltransferase (C12:0)
   Dodecanoyl-ACP (n-C12:0ACP) + H+ + Phosphate -> Acyl carrier protein + Dodecanoly-phosphate (n-C12:0)  (cytosol)
   Genes: ALW85_RS08585

52. Acyl-(acyl carrier protein):phosphate acyltransferase (C14:0)
   H+ + Myristoyl-ACP (n-C14:0ACP) + Phosphate -> Acyl carrier protein + Tetradecanoyl-phosphate (n-C14:0)  (cytosol)
   Genes: ALW85_RS08585

53. Acyl-(acyl carrier protein):phosphate acyltransferase (C14:1)
   H+ + Phosphate + Cis-tetradec-7-enoyl-[acyl-carrier protein] (n-C14:1) -> Acyl carrier protein + Tetradecanoyl-phosphate (n-C14:1)  (cytosol)
   Genes: ALW85_RS08585

54. Acyl-(acyl carrier protein):phosphate acyltransferase (C16:0)
   H+ + Palmitoyl-ACP (n-C16:0ACP) + Phosphate -> Acyl carrier protein + Hexadecanoyl-phosphate (n-C16:0)  (cytosol)
   Genes: ALW85_RS08585

55. Acyl-(acyl carrier protein):phosphate acyltransferase (C16:1)
   H+ + Cis-hexadec-9-enoyl-[acyl-carrier protein] (n-C16:1) + Phosphate -> Acyl carrier protein + Hexadecanoyl-phosphate (n-C16:1)  (cytosol)
   Genes: ALW85_RS08585

56. Acyl-(acyl carrier protein):phosphate acyltransferase (C18:0)
   H+ + Octadecanoyl-ACP (n-C18:0ACP) + Phosphate -> Acyl carrier protein + Octadecanoyl-phosphate (n-C18:0)  (cytosol)
   Genes: ALW85_RS08585

57. Acyl-(acyl carrier protein):phosphate acyltransferase (C18:1)
   H+ + Cis-octadec-11-enoyl-[acyl-carrier protein] (n-C18:1) + Phosphate -> Acyl carrier protein + Octadecanoyl-phosphate (n-C18:1)  (cytosol)
   Genes: ALW85_RS08585

58. Phosphatidylglycerol synthase (n-C12:0), EC 2.7.8.5
   CDP-1,2-didodecanoylglycerol + Glycerol 3-phosphate -> CMP + H+ + Phosphatidylglycerophosphate (didodecanoyl, n-C12:0)  (cytosol)
   Genes: ALW85_RS11100

59. Phosphatidylglycerol synthase (n-C14:1)
   CDP-1,2-ditetradec-7-enoylglycerol + Glycerol 3-phosphate -> CMP + H+ + Phosphatidylglycerophosphate (ditetradec-7-enoyl, n-C14:1)  (cytosol)
   Genes: ALW85_RS11100

60. Phosphatidylglycerol synthase (n-C18:0), EC 2.7.8.5
   CDP-1,2-dioctadecanoylglycerol + Glycerol 3-phosphate -> CMP + H+ + Phosphatidylglycerophosphate (dioctadecanoyl, n-C18:0)  (cytosol)
   Genes: ALW85_RS11100

61. Lysophospholipase L1 (2-acylglycerophosphotidate, n-C12:0) (periplasm), EC 3.1.1.5
   1-dodecanoyl-sn-glycerol 3-phosphate + H2O -> Dodecanoate (n-C12:0) + Glycerol 3-phosphate + H+  (periplasm)
   Genes: ALW85_RS07610

62. Lysophospholipase L1 (2-acylglycerophosphotidate, n-C14:0) (periplasm), EC 3.1.1.5
   1-tetradecanoyl-sn-glycerol 3-phosphate + H2O -> Glycerol 3-phosphate + H+ + Tetradecanoate (n-C14:0)  (periplasm)
   Genes: ALW85_RS07610

63. Lysophospholipase L1 (2-acylglycerophosphotidate, n-C14:1) (periplasm), EC 3.1.1.5
   1-tetradec-7-enoyl-sn-glycerol 3-phosphate + H2O -> Glycerol 3-phosphate + H+ + Tetradecenoate (n-C14:1)  (periplasm)
   Genes: ALW85_RS07610

64. Lysophospholipase L1 (2-acylglycerophosphotidate, n-C16:0) (periplasm), EC 3.1.1.5
   1-hexadecanoyl-sn-glycerol 3-phosphate + H2O -> Glycerol 3-phosphate + H+ + Hexadecanoate (n-C16:0)  (periplasm)
   Genes: ALW85_RS07610

65. Lysophospholipase L1 (2-acylglycerophosphotidate, n-C16:1) (periplasm)
   1-hexadec-9-enoyl-sn-glycerol 3-phosphate + H2O -> Glycerol 3-phosphate + H+ + Hexadecenoate (n-C16:1)  (periplasm)
   Genes: ALW85_RS07610

66. Lysophospholipase L1 (2-acylglycerophosphotidate, n-C18:0) (periplasm), EC 3.1.1.5
   1-octadecanoyl-sn-glycerol 3-phosphate + H2O -> Glycerol 3-phosphate + H+ + Octadecanoate (n-C18:0)  (periplasm)
   Genes: ALW85_RS07610

67. Lysophospholipase L1 (2-acylglycerophosphotidate, n-C18:1) (periplasm)
   1-octadec-11-enoyl-sn-glycerol 3-phosphate + H2O -> Glycerol 3-phosphate + H+ + Octadecenoate (n-C18:1)  (periplasm)
   Genes: ALW85_RS07610

68. Lysophospholipase L1 (2-acylglycerophosphoethanolamine, n-C12:0) (periplasm)
   1-Acyl-sn-glycero-3-phosphoethanolamine (n-C12:0) + H2O -> Dodecanoate (n-C12:0) + Sn-Glycero-3-phosphoethanolamine + H+  (periplasm)
   Genes: ALW85_RS07610

69. Lysophospholipase L1 (2-acylglycerophosphoethanolamine, n-C14:0) (periplasm)
   1-Acyl-sn-glycero-3-phosphoethanolamine (n-C14:0) + H2O -> Sn-Glycero-3-phosphoethanolamine + H+ + Tetradecanoate (n-C14:0)  (periplasm)
   Genes: ALW85_RS07610

70. Lysophospholipase L1 (2-acylglycerophosphoethanolamine, n-C14:1) (periplasm)
   1-Acyl-sn-glycero-3-phosphoethanolamine (n-C14:1) + H2O -> Sn-Glycero-3-phosphoethanolamine + H+ + Tetradecenoate (n-C14:1)  (periplasm)
   Genes: ALW85_RS07610

71. Lysophospholipase L1 (2-acylglycerophosphoethanolamine, n-C16:0) (periplasm)
   1-Acyl-sn-glycero-3-phosphoethanolamine (n-C16:0) + H2O -> Sn-Glycero-3-phosphoethanolamine + H+ + Hexadecanoate (n-C16:0)  (periplasm)
   Genes: ALW85_RS07610

72. Lysophospholipase L1 (2-acylglycerophosphoethanolamine, n-C16:1) (periplasm)
   1-Acyl-sn-glycero-3-phosphoethanolamine (n-C16:1) + H2O -> Sn-Glycero-3-phosphoethanolamine + H+ + Hexadecenoate (n-C16:1)  (periplasm)
   Genes: ALW85_RS07610

73. Lysophospholipase L1 (2-acylglycerophosphoethanolamine, n-C18:0) (periplasm)
   1-Acyl-sn-glycero-3-phosphoethanolamine (n-C18:0) + H2O -> Sn-Glycero-3-phosphoethanolamine + H+ + Octadecanoate (n-C18:0)  (periplasm)
   Genes: ALW85_RS07610

74. Lysophospholipase L1 (2-acylglycerophosphoethanolamine, n-C18:1) (periplasm)
   1-Acyl-sn-glycero-3-phosphoethanolamine (n-C18:1) + H2O -> Sn-Glycero-3-phosphoethanolamine + H+ + Octadecenoate (n-C18:1)  (periplasm)
   Genes: ALW85_RS07610

75. Lysophospholipase L1 (2-acylglycerophosphoglycerol, n-C12:0) (periplasm)
   1-Acyl-sn-glycero-3-phosphoglycerol (n-C12:0) + H2O -> Dodecanoate (n-C12:0) + Glycerophosphoglycerol + H+  (periplasm)
   Genes: ALW85_RS07610

76. Lysophospholipase L1 (2-acylglycerophosphoglycerol, n-C14:0) (periplasm)
   1-Acyl-sn-glycero-3-phosphoglycerol (n-C14:0) + H2O -> Glycerophosphoglycerol + H+ + Tetradecanoate (n-C14:0)  (periplasm)
   Genes: ALW85_RS07610

77. Lysophospholipase L1 (2-acylglycerophosphoglycerol, n-C14:1) (periplasm)
   1-Acyl-sn-glycero-3-phosphoglycerol (n-C14:1) + H2O -> Glycerophosphoglycerol + H+ + Tetradecenoate (n-C14:1)  (periplasm)
   Genes: ALW85_RS07610

78. Lysophospholipase L1 (2-acylglycerophosphoglycerol, n-C16:0) (periplasm)
   1-Acyl-sn-glycero-3-phosphoglycerol (n-C16:0) + H2O -> Glycerophosphoglycerol + H+ + Hexadecanoate (n-C16:0)  (periplasm)
   Genes: ALW85_RS07610

79. Lysophospholipase L1 (2-acylglycerophosphoglycerol, n-C16:1) (periplasm)
   1-Acyl-sn-glycero-3-phosphoglycerol (n-C16:1) + H2O -> Glycerophosphoglycerol + H+ + Hexadecenoate (n-C16:1)  (periplasm)
   Genes: ALW85_RS07610

80. Lysophospholipase L1 (2-acylglycerophosphoglycerol, n-C18:0) (periplasm)
   1-Acyl-sn-glycero-3-phosphoglycerol (n-C18:0) + H2O -> Glycerophosphoglycerol + H+ + Octadecanoate (n-C18:0)  (periplasm)
   Genes: ALW85_RS07610

81. Lysophospholipase L1 (2-acylglycerophosphoglycerol, n-C18:1) (periplasm)
   1-Acyl-sn-glycero-3-phosphoglycerol (n-C18:1) + H2O -> Glycerophosphoglycerol + H+ + Octadecenoate (n-C18:1)  (periplasm)
   Genes: ALW85_RS07610